A KEGG organism pathway
Organism: Rhodopseudomonas sp. P1 (Prokaryotes > Bacteria > Alphaproteobacteria > Rhodopseudomonas)
Projected from a reference pathway through KEGG orthologs, so not all of it need apply to this organism.
Only part of this genome's gene assignments is listed here.

[Reactions]
Apo-[acyl-carrier protein] => Acyl-carrier protein. CoA + Apo-[acyl-carrier protein] <=> Adenosine 3',5'-bisphosphate + Acyl-carrier protein (R01625, EC 2.7.8.7). Catalysed by holo-[acyl-carrier protein] synthase: acpS (LRC39_13545).

Name of this pathway: Mycolic acid biosynthesis - Rhodopseudomonas sp. P1
KEGG pathway rhoe00074
Class: Metabolism > Lipid metabolism
